De Novo Triacylglycerol Biosynthesis TG(22:0/14:0/a-13:0) (SMP0109794, PW110837)

Organism: Bos taurus
Category: Metabolic
Propagated by homology from PW036966

Steps:
1. NADH + Dihydroxyacetone phosphate + Hydrogen Ion => NAD + Glycerol 3-phosphate; catalysed by Glycerol-3-phosphate dehydrogenase [NAD(+)], cytoplasmic (GPD1)
2. Docosanoyl-CoA + Glycerol 3-phosphate => Coenzyme A + LPA(22:0/0:0); catalysed by Dihydroxyacetone phosphate acyltransferase (GNPAT)
3. Transport: LPA(22:0/0:0) [Mitochondrial Outer Membrane] => LPA(22:0/0:0) [Endoplasmic Reticulum Membrane]
4. Tetradecanoyl-CoA + LPA(22:0/0:0) => Coenzyme A + PA(22:0/14:0); catalysed by 1-acyl-sn-glycerol-3-phosphate acyltransferase alpha (AGPAT1)
5. Water + PA(22:0/14:0) => DG(22:0/14:0/0:0) + Phosphate; catalysed by Lipin 1 (LPIN1)
6. Anteisotridecanoyl-CoA + DG(22:0/14:0/0:0) => Coenzyme A + TG(22:0/14:0/a-13:0); catalysed by Diacylglycerol O-acyltransferase 1 (DGAT1)

Linked pathways:
Glycolysis via Dihydroxyacetone phosphate

Proteins:
Glycerol-3-phosphate dehydrogenase [NAD(+)], cytoplasmic (GPD1, Q5EA88); Dihydroxyacetone phosphate acyltransferase (GNPAT, A4IF87); Lipin 1 (LPIN1, E1BPE8); Diacylglycerol O-acyltransferase 1 (DGAT1, Q8MK44); 1-acyl-sn-glycerol-3-phosphate acyltransferase alpha (AGPAT1, Q95JH2)

Metabolites:
Anteisotridecanoyl-CoA; Coenzyme A; DG(22:0/14:0/0:0); Dihydroxyacetone phosphate; Docosanoyl-CoA; Glycerol 3-phosphate; Hydrogen Ion; LPA(22:0/0:0); NAD; NADH; PA(22:0/14:0); Phosphate; TG(22:0/14:0/a-13:0); Tetradecanoyl-CoA; Water

Description:
A triglyceride (TG, triacylglycerol, TAG, or triacylglyceride) is an ester derived from glycerol and three fatty acids. Triglycerides are the main constituents of body fat in humans and other animals, as well as vegetable fat. They are also present in the blood to enable the bidirectional transference of adipose fat and blood glucose from the liver, and are a major component of human skin oils (Wikipedia). De novo biosynthesis of triglycerides is also known as the phosphatidic acid pathway, and it is mainly associated with the liver and adipose tissue. All membrane-localized enzymes are coloured dark green in the image. First, dihydroxyacetone phosphate (or glycerone phosphate) from glycolysis is used by the cytosolic enzyme glycerol-3-phosphate dehydrogenase [NAD(+)] to synthesize sn-glycerol 3-phosphate. Second, the mitochondrial outer membrane enzyme glycerol-3-phosphate acyltransferase esterifies an acyl-group to the sn-1 position of sn-glycerol 3-phosphate to form 1-acyl-sn-glycerol 3-phosphate (lysophosphatidic acid or LPA). The next three steps are localized to the endoplasmic reticulum membrane. The enzyme 1-acyl-sn-glycerol-3-phosphate acyltransferase converts LPA into phosphatidic acid (1,2-diacyl-sn-glycerol 3-phosphate) by esterifying an acyl-group to the sn-2 position of the glycerol backbone. Next, magnesium-dependent phosphatidate phosphatase catalyzes the conversion of phosphatidic acid into diacylglycerol. Last, the enzyme diacylglycerol O-acyltransferase synthesizes triacylglycerol from diacylglycerol and a fatty acyl-CoA.

References:
PMID 8944226